CDP-6-deoxy-D-gulose biosynthesis in an organism or community that the file does not name
Subsystem of MGYG000313469.gff (ParkinsonLab/ChickenGIT_modeling), a genome-scale metabolic model of an organism or community that the file does not name. It holds 7 reactions and 4 genes.

1. CTP:alpha-D-glucose-1-phosphate cytidylyltransferase, EC 2.7.7.33
   CTP + Glucose-1-phosphate <-> PPi + CDP-glucose  (cytosol)
   Genes: MGYG000313469_124_4258_3491
   KEGG R00956; MetaNetX MNXR99842

2. CDPglucose 4,6-hydro-lyase, EC 4.2.1.45
   CDP-glucose -> H2O + CDP-4-dehydro-6-deoxy-D-glucose  (cytosol)
   Genes: MGYG000313469_124_3476_2445
   KEGG R02426; MetaNetX MNXR96556

3. alpha-D-Glucose 1-phosphate 1,6-phosphomutase, EC 5.4.2.2, 2.7.5.1
   Glucose-1-phosphate <-> D-glucose-6-phosphate  (cytosol)
   Genes: MGYG000313469_3_18709_17156
   KEGG R08639; MetaNetX MNXR102548

4. D-Ribose 1,5-phosphomutase, EC 5.4.2.7, 2.7.5.6
   Ribose 1-phosphate <-> ribose-5-phosphate  (cytosol)
   Genes: MGYG000313469_3_18709_17156 or MGYG000313469_51_6420_7592
   MetaNetX MNXR106810

5. alpha-D-Hexose 1-phosphate 1,6-phosphomutase, EC 5.4.2.2, 2.7.5.1
   alpha-D-Hexose 1-phosphate <-> alpha-D-Hexose 6-phosphate  (cytosol)
   Genes: MGYG000313469_3_18709_17156
   KEGG R03319; MetaNetX MNXR108091

6. alpha-D-glucose 1,6-phosphomutase, EC 5.4.2.2, 2.7.5.1
   Glucose-1-phosphate <-> beta-D-Glucose 6-phosphate  (cytosol)
   Genes: MGYG000313469_3_18709_17156

7. D-Ribose 1,5-phosphomutase, EC 5.4.2.7, 2.7.5.6
   Ribose 1-phosphate <-> alpha-D-Ribose 5-phosphate  (cytosol)
   Genes: MGYG000313469_3_18709_17156 or MGYG000313469_51_6420_7592